1263019.0 (lanl/friendlyNets): Fatty acid biosynthesis
Organism: Firmicutes bacterium CAG:341
4 reactions and 3 genes.
The model file names no subsystems; reactions are grouped by the subsystem or pathway that their identifiers have in BiGG, VMH, KEGG or MetaCyc, so a group may be only a fragment of its pathway.

- ATP + CoA + Palmitate → Palmitoyl-CoA + PPi + AMP + H+ in the cytosol. Palmitate:CoA ligase (AMP-forming) (EC 6.2.1.3), encoded by CDD64240.1.
- Acetyl-CoA + ACP ⇌ Acetyl-ACP + CoA in the cytosol. acetyl-CoA:[acyl-carrier-protein] S-acetyltransferase (EC 2.3.1.179, 2.3.1.180, 2.3.1.38), encoded by CDD63164.1.
- ATP + Acetyl-CoA + H2CO3 → ADP + Phosphate + H+ + Malonyl-CoA in the cytosol. Acetyl-CoA:carbon-dioxide ligase (ADP-forming) (EC 6.4.1.2), encoded by CDD63494.1 or CDD63494.1.
- H+ + Malonyl-CoA + ACP ⇌ Malonyl-acyl-carrierprotein- + CoA in the cytosol. Malonyl-CoA:[acyl-carrier-protein] S-malonyltransferase (EC 2.3.1.39, 2.3.1.85, 2.3.1.86), encoded by CDD63164.1.

Genes: CDD63164.1, CDD64240.1, CDD63494.1